One subsystem of Model Exported from COBRA Toolbox (emilpaulitz/PCM), a genome-scale metabolic model of an organism or community that the file does not name: 22 reactions and 51 genes.

1. L-threonine ammonia-lyase (2-oxobutanoate-forming), EC 4.3.1.19
   L-Threonine → Ammonia + 2-Oxobutanoate  (chloroplast)
   Genes: CFC21_053435 or CFC21_056437 or CFC21_075646

2. pyruvate:2-oxobutanoate acetaldehydetransferase (decarboxylating), EC 2.2.1.6
   Pyruvate + 2 H+, proton + 2-Oxobutanoate → CO2, carbon dioxide + (S)-2-Aceto-2-hydroxybutanoate  (chloroplast)
   Genes: CFC21_084286 or CFC21_089060 or CFC21_093487

3. (S)-2-Aceto-2-hydroxybutanoate:NADP+ oxidoreductase (isomerizing), EC 1.1.1.86
   (S)-2-Aceto-2-hydroxybutanoate ⇌ (R)-3-Hydroxy-3-methyl-2-oxopentanoate  (chloroplast)
   Genes: CFC21_004241 or CFC21_009173 or CFC21_013929 or lcl_CM022211.1_prot_KAF6986498.1_5111 or lcl_CM022212.1_prot_KAF6992152.1_5409 or lcl_CM022213.1_prot_KAF6997741.1_5264 or lcl_CM022213.1_prot_KAF6997742.1_5263

4. (R)-2,3-Dihydroxy-3-methylpentanoate:NADP+ oxidoreductase (isomerizing), EC 1.1.1.86
   NADP+ + (R)-2,3-Dihydroxy-3-methylpentanoate ⇌ NADPH + H+, proton + (R)-3-Hydroxy-3-methyl-2-oxopentanoate  (chloroplast)
   Genes: CFC21_004241 or CFC21_009173 or CFC21_013929 or lcl_CM022211.1_prot_KAF6986498.1_5111 or lcl_CM022212.1_prot_KAF6992152.1_5409 or lcl_CM022213.1_prot_KAF6997741.1_5264 or lcl_CM022213.1_prot_KAF6997742.1_5263

5. pyruvate:pyruvate acetaldehydetransferase (decarboxylating);, EC 2.2.1.6
   2 Pyruvate + H+, proton → CO2, carbon dioxide + 2-Acetolactate  (chloroplast)
   Genes: CFC21_084286 or CFC21_089060 or CFC21_093487

6. (S)-2-Acetolactate pyruvate-lyase (carboxylating), EC 2.2.1.6
   ThPP, Thiamine pyrophosphate + 2-Acetolactate ⇌ Pyruvate + 2-(alpha-Hydroxyethyl)thiamine diphosphate  (chloroplast)
   Genes: CFC21_084286 or CFC21_089060 or CFC21_093487

7. AL synthase, EC 2.2.1.6, 1.2.4.1
   Pyruvate + ThPP, Thiamine pyrophosphate + H+, proton → CO2, carbon dioxide + 2-(alpha-Hydroxyethyl)thiamine diphosphate  (chloroplast)
   Genes: CFC21_014395 or CFC21_027067 or CFC21_064052 or CFC21_067522 or CFC21_069765 or CFC21_073379 or CFC21_075766 or CFC21_084286 or CFC21_089060 or CFC21_093487
   KEGG R00014

8. (2R,3S)-3-methylmalate:NAD+ oxidoreductase, EC 1.1.1.85
   NADH + CO2, carbon dioxide + 2 H+, proton + 2-Oxobutanoate ⇌ NAD+ + D-erythro-3-Methylmalate  (chloroplast)
   Genes: CFC21_033235 or CFC21_038776 or lcl_CM022214.1_prot_KAF7005138.1_7236 or lcl_CM022215.1_prot_KAF7012537.1_7456 or lcl_CM022216.1_prot_KAF7019932.1_7384 or lcl_CM022218.1_prot_KAF7026681.1_68

9. rxn05109, EC 2.3.3.21
   H2O, water + Pyruvate + [FA0705] CoA 2:0 [Acetyl coenzyme A] + H+, proton → CoA + (R)-2-Methylmalate  (chloroplast)
   Genes: unknown gene
   Note: Evidence and GPR from Uniprot or BRENDA

10. (R)-2-methylmalate hydro-lyase (2-methylmaleate-forming), EC 4.2.1.35
   (R)-2-Methylmalate → H2O, water + 2-Methylmaleate  (chloroplast)
   Genes: lcl_CM022215.1_prot_KAF7007408.1_2159 or lcl_CM022226.1_prot_KAF7077669.1_990 or lcl_CM022226.1_prot_KAF7079657.1_3052 or lcl_CM022228.1_prot_KAF7088304.1_867 or lcl_CM022230.1_prot_KAF7100430.1_1190 or lcl_CM022230.1_prot_KAF7100431.1_1191
   Note: Evidence and GPR from Uniprot or BRENDA

11. acetyl-CoA:3-methyl-2-oxobutanoate C-acetyltransferase (thioester-hydrolysing, carboxymethyl-forming);, EC 2.3.3.13
   H2O, water + [FA0705] CoA 2:0 [Acetyl coenzyme A] + 3-Methyl-2-oxobutanoate → CoA + H+, proton + alpha-Isopropylmalate  (chloroplast)
   Genes: CFC21_065088 or CFC21_070866 or CFC21_076849 or CFC21_096795

12. L-Isoleucine:2-oxoglutarate aminotransferase, EC 2.6.1.42
   alpha-Ketoglutarate, 2-Oxoglutarate + H+, proton + L-Isoleucine ⇌ Glutamate + (S)-3-Methyl-2-oxopentanoic acid  (chloroplast)
   Genes: CFC21_002162 or CFC21_011835 or CFC21_018425 or CFC21_024867 or CFC21_059583 or CFC21_063619 or CFC21_069138

13. L-Leucine:2-oxoglutarate aminotransferase, EC 2.6.1.42
   alpha-Ketoglutarate, 2-Oxoglutarate + L-Leucine ⇌ Glutamate + 4-Methyl-2-oxopentanoate  (chloroplast)
   Genes: CFC21_002162 or CFC21_011835 or CFC21_018425 or CFC21_024867 or CFC21_059583 or CFC21_063619 or CFC21_069138

14. L-Valine:2-oxoglutarate aminotransferase, EC 2.6.1.42
   alpha-Ketoglutarate, 2-Oxoglutarate + L-Valine ⇌ Glutamate + 3-Methyl-2-oxobutanoate  (chloroplast)
   Genes: CFC21_002162 or CFC21_011835 or CFC21_018425 or CFC21_024867 or CFC21_059583 or CFC21_063619 or CFC21_069138

15. (R)-2,3-Dihydroxy-3-methylbutanoate hydro-lyase, EC 4.2.1.9
   (R)-2,3-dihydroxy-3-methylbutanoate ⇌ H2O, water + 3-Methyl-2-oxobutanoate  (chloroplast)
   Genes: CFC21_097837 or CFC21_102828 or CFC21_109219 or lcl_CM022229.1_prot_KAF7095730.1_3382 or lcl_CM022230.1_prot_KAF7101505.1_2309 or lcl_CM022230.1_prot_KAF7101506.1_2308 or lcl_CM022231.1_prot_KAF7108832.1_3419

16. 2-Isopropylmalate hydro-lyase, EC 4.2.1.33
   2 H+, proton + alpha-Isopropylmalate ⇌ H2O, water + 2-Isopropylmaleate  (chloroplast)
   Genes: At2g43090 and (lcl_CM022215.1_prot_KAF7007408.1_2159 or lcl_CM022226.1_prot_KAF7077669.1_990 or lcl_CM022228.1_prot_KAF7088304.1_867 or lcl_CM022230.1_prot_KAF7100430.1_1190)

17. 3-Isopropylmalate hydro-lyase, EC 4.2.1.33
   2 H+, proton + (2R,3S)-3-Isopropylmalate ⇌ H2O, water + 2-Isopropylmaleate  (chloroplast)
   Genes: At2g43090 and (lcl_CM022215.1_prot_KAF7007408.1_2159 or lcl_CM022226.1_prot_KAF7077669.1_990 or lcl_CM022228.1_prot_KAF7088304.1_867 or lcl_CM022230.1_prot_KAF7100430.1_1190)

18. 2-methylmaleate hydratase;, EC 4.2.1.35
   H2O, water + 2-Methylmaleate → D-erythro-3-Methylmalate  (chloroplast)
   Genes: lcl_CM022215.1_prot_KAF7007408.1_2159 or lcl_CM022226.1_prot_KAF7077669.1_990 or lcl_CM022226.1_prot_KAF7079657.1_3052 or lcl_CM022228.1_prot_KAF7088304.1_867 or lcl_CM022230.1_prot_KAF7100430.1_1190 or lcl_CM022230.1_prot_KAF7100431.1_1191
   Note: Evidence and GPR from Uniprot or BRENDA

19. (2R,3S)-3-isopropylmalate:NAD+ oxidoreductase, EC 1.1.1.85
   NAD+ + H+, proton + (2R,3S)-3-Isopropylmalate → NADH + (2S)-2-Isopropyl-3-oxosuccinate  (chloroplast)
   Genes: CFC21_033235 or CFC21_038776 or lcl_CM022214.1_prot_KAF7005138.1_7236 or lcl_CM022215.1_prot_KAF7012537.1_7456 or lcl_CM022216.1_prot_KAF7019932.1_7384 or lcl_CM022218.1_prot_KAF7026681.1_68

20. 2-Oxo-4-methyl-3-carboxypentanoate decarboxylation, EC 1.1.1.85
   (2S)-2-Isopropyl-3-oxosuccinate → CO2, carbon dioxide + H+, proton + 4-Methyl-2-oxopentanoate  (chloroplast)
   Genes: CFC21_033235 or CFC21_038776 or lcl_CM022214.1_prot_KAF7005138.1_7236 or lcl_CM022215.1_prot_KAF7012537.1_7456 or lcl_CM022216.1_prot_KAF7019932.1_7384 or lcl_CM022218.1_prot_KAF7026681.1_68

21. (R)-2,3-Dihydroxy-3-methylbutanoate:NADP+ oxidoreductase (isomerizing), EC 1.1.1.86
   NADP+ + (R)-2,3-dihydroxy-3-methylbutanoate ⇌ NADPH + H+, proton + 3-Hydroxy-3-methyl-2-oxobutanoic acid  (chloroplast)
   Genes: CFC21_004241 or CFC21_009173 or CFC21_013929 or lcl_CM022211.1_prot_KAF6986498.1_5111 or lcl_CM022212.1_prot_KAF6992152.1_5409 or lcl_CM022213.1_prot_KAF6997741.1_5264 or lcl_CM022213.1_prot_KAF6997742.1_5263

22. (R)-2,3-Dihydroxy-3-methylpentanoate hydro-lyase, EC 4.2.1.9
   (R)-2,3-Dihydroxy-3-methylpentanoate → H2O, water + (S)-3-Methyl-2-oxopentanoic acid  (chloroplast)
   Genes: CFC21_097837 or CFC21_102828 or CFC21_109219 or lcl_CM022229.1_prot_KAF7095730.1_3382 or lcl_CM022230.1_prot_KAF7101505.1_2309 or lcl_CM022230.1_prot_KAF7101506.1_2308 or lcl_CM022231.1_prot_KAF7108832.1_3419

Genes: CFC21_084286, CFC21_089060, CFC21_093487, CFC21_053435, CFC21_056437, CFC21_075646, CFC21_002162, CFC21_011835, CFC21_018425, CFC21_024867, CFC21_059583, CFC21_063619, CFC21_069138, CFC21_065088, CFC21_070866, CFC21_076849, CFC21_096795, CFC21_033235, CFC21_038776, lcl_CM022214.1_prot_KAF7005138.1_7236, lcl_CM022215.1_prot_KAF7012537.1_7456, lcl_CM022216.1_prot_KAF7019932.1_7384, lcl_CM022218.1_prot_KAF7026681.1_68, At2g43090, lcl_CM022215.1_prot_KAF7007408.1_2159, lcl_CM022226.1_prot_KAF7077669.1_990, lcl_CM022228.1_prot_KAF7088304.1_867, lcl_CM022230.1_prot_KAF7100430.1_1190, CFC21_004241, CFC21_009173, CFC21_013929, lcl_CM022211.1_prot_KAF6986498.1_5111, lcl_CM022212.1_prot_KAF6992152.1_5409, lcl_CM022213.1_prot_KAF6997741.1_5264, lcl_CM022213.1_prot_KAF6997742.1_5263, CFC21_097837, CFC21_102828, CFC21_109219, lcl_CM022229.1_prot_KAF7095730.1_3382, lcl_CM022230.1_prot_KAF7101505.1_2309, lcl_CM022230.1_prot_KAF7101506.1_2308, lcl_CM022231.1_prot_KAF7108832.1_3419, CFC21_014395, CFC21_027067, CFC21_064052, CFC21_067522, CFC21_069765, CFC21_073379, CFC21_075766, lcl_CM022226.1_prot_KAF7079657.1_3052, lcl_CM022230.1_prot_KAF7100431.1_1191

Subsystem: Valine, leucine and isoleucine biosynthesis